One subsystem of GCA_030296915.1 (dienerlab/2026_strain_course), a genome-scale metabolic model of an organism or community that the file does not name: 22 reactions and 7 genes.

1. methyloxaloacetate carboxy-lyase (2-oxobutanoate-forming), EC 4.1.1.112
   H+ + Methyloxaloacetate → CO2 + 2-Oxobutyrate  (cytosol)
   Genes: AP028031_1_1361 or AP028031_1_1362
   KEGG R00995; MetaNetX MNXR106780

2. (S)-2-Aceto-2-hydroxybutanoate pyruvate-lyase (carboxylating), EC 2.2.1.6
   2-Hydroxyethyl-ThPP + 2-Oxobutyrate ⇌ TPP + 2-Aceto-2-hydroxybutanoate  (cytosol)
   Genes: AP028031_1_1594 or AP028031_1_1645

3. pyruvate:thiamin diphosphate acetaldehydetransferase (decarboxylating), EC 2.2.1.6
   H+ + Pyruvate + TPP → CO2 + 2-Hydroxyethyl-ThPP  (cytosol)
   Genes: AP028031_1_1594 or AP028031_1_1645
   KEGG R00014; MetaNetX MNXR102428

4. 2-Acetolactate pyruvate-lyase (carboxylating), EC 2.2.1.6
   ALCTT + TPP ⇌ Pyruvate + 2-Hydroxyethyl-ThPP  (cytosol)
   Genes: AP028031_1_1594 or AP028031_1_1645
   KEGG R03050; MetaNetX MNXR107912

5. pyruvate:pyruvate acetaldehydetransferase (decarboxylating), EC 2.2.1.6
   H+ + 2 Pyruvate → CO2 + ALCTT  (cytosol)
   Genes: AP028031_1_1594 or AP028031_1_1645
   KEGG R00006; MetaNetX MNXR106335

6. 2,3-Dihydroxy-3-methylbutanoate:NADP+ oxidoreductase (isomerizing), EC 1.1.1.86
   H+ + ALCTT + NADPH → NADP + 2,3-Dihydroxy-isovalerate  (cytosol)
   Genes: AP028031_1_1203
   KEGG R03051; MetaNetX MNXR107913

7. 2,3-Dihydroxy-3-methylbutanoate hydro-lyase, EC 4.2.1.9
   2,3-Dihydroxy-isovalerate → H2O + 3-Methyl-2-oxobutanoate  (cytosol)
   Genes: AP028031_1_1595
   KEGG R01209; MetaNetX MNXR106867

8. L-Valine:2-oxoglutarate aminotransferase, EC 2.6.1.42
   2-Oxoglutarate + L-Valine ⇌ L-Glutamate + 3-Methyl-2-oxobutanoate  (cytosol)
   Genes: AP028031_1_1959
   KEGG R01214; MetaNetX MNXR96230

9. L-Leucine:2-oxoglutarate aminotransferase, EC 2.6.1.42
   2-Oxoglutarate + L-Leucine ⇌ L-Glutamate + 4MOP  (cytosol)
   Genes: AP028031_1_1959
   KEGG R01090; MetaNetX MNXR96229

10. L-Isoleucine:2-oxoglutarate aminotransferase, EC 2.6.1.42
   2-Oxoglutarate + L-Isoleucine ⇌ L-Glutamate + 3MOP  (cytosol)
   Genes: AP028031_1_1959
   KEGG R02199; MetaNetX MNXR96228

11. (R)-2,3-Dihydroxy-3-methylbutanoate:NADP+ oxidoreductase (isomerizing), EC 1.1.1.86
   NADP + 2,3-Dihydroxy-isovalerate ⇌ H+ + NADPH + 2-Oxo-3-hydroxyisovalerate  (cytosol)
   Genes: AP028031_1_1203

12. (S)-2-Acetolactate methylmutase, EC 1.1.1.86
   (2S)-2-hydroxy-2-methyl-3-oxobutanoate ⇌ 2-Oxo-3-hydroxyisovalerate  (cytosol)
   Genes: AP028031_1_1203

13. pyruvate:2-oxobutanoate acetaldehydetransferase (decarboxylating), EC 2.2.1.6
   H+ + Pyruvate + 2-Oxobutyrate → CO2 + 2-Aceto-2-hydroxybutanoate  (cytosol)
   Genes: AP028031_1_1594 or AP028031_1_1645

14. (S)-2-Aceto-2-hydroxybutanoate:NADP+ oxidoreductase (isomerizing), EC 1.1.1.86
   2-Aceto-2-hydroxybutanoate ⇌ (R)-3-Hydroxy-3-methyl-2-oxopentanoate  (cytosol)
   Genes: AP028031_1_1203

15. (R)-2,3-Dihydroxy-3-methylpentanoate:NADP+ oxidoreductase (isomerizing), EC 1.1.1.86
   NADP + 2,3-Dihydroxy-3-methylvalerate ⇌ H+ + NADPH + (R)-3-Hydroxy-3-methyl-2-oxopentanoate  (cytosol)
   Genes: AP028031_1_1203

16. ketol-acid reductoisomerase (2-Acetolactate), EC 1.1.1.86
   H+ + NADPH + 2-Aceto-2-hydroxybutanoate ⇌ NADP + 2,3-Dihydroxy-3-methylvalerate  (cytosol)
   Genes: AP028031_1_1203

17. (R)-2,3-Dihydroxy-3-methylpentanoate hydro-lyase, EC 4.2.1.9
   2,3-Dihydroxy-3-methylvalerate → H2O + 3MOP  (cytosol)
   Genes: AP028031_1_1595

18. dihydroxy-acid dehydratase (2,3-dihydroxy-3-methylpentanoate), EC 4.2.1.9
   2,3-Dihydroxy-3-methylvalerate → H2O + (R)-2-Oxo-3-methylpentanoate  (cytosol)
   Genes: AP028031_1_1595

19. pyruvate:pyruvate acetaldehydetransferase (decarboxylating), EC 2.2.1.6
   H+ + 2 Pyruvate → CO2 + (2S)-2-hydroxy-2-methyl-3-oxobutanoate  (cytosol)
   Genes: AP028031_1_1594 or AP028031_1_1645

20. (R)-2,3-Dihydroxy-3-methylbutanoate:NADP+ oxidoreductase (isomerizing), EC 1.1.1.86
   NADP + (2R)-2,3-dihydroxy-3-methylbutanoate ⇌ H+ + NADPH + (2S)-2-hydroxy-2-methyl-3-oxobutanoate  (cytosol)
   Genes: AP028031_1_1203

21. (S)-2-Acetolactate pyruvate-lyase (carboxylating), EC 2.2.1.6
   TPP + (2S)-2-hydroxy-2-methyl-3-oxobutanoate ⇌ Pyruvate + 2-Hydroxyethyl-ThPP  (cytosol)
   Genes: AP028031_1_1594 or AP028031_1_1645

22. (R)-2,3-Dihydroxy-3-methylbutanoate hydro-lyase, EC 4.2.1.9
   (2R)-2,3-dihydroxy-3-methylbutanoate → H2O + 3-Methyl-2-oxobutanoate  (cytosol)
   Genes: AP028031_1_1595

Genes: AP028031_1_1594, AP028031_1_1645, AP028031_1_1361, AP028031_1_1362, AP028031_1_1959, AP028031_1_1595, AP028031_1_1203

Subsystem: L-isoleucine biosynthesis III